Propanoate metabolism in Rhodococcus equi NBRC 101255 = C 701
Subsystem of AGORA 1.03 Rhodococcus equi NBRC 101255 = C 701, a genome-scale metabolic model of Rhodococcus equi NBRC 101255 = C 701. It holds 14 reactions and 66 genes.

1. 2-Hydroxybutyrate:NAD+ Oxidoreductase (2HBO), EC 1.1.1.27
   2-Hydroxybutyrate + NAD+ <-> 2-Oxobutanoate + H+ + NADH  (cytosol)
   Genes: g.208134.CDS.4675 or g.208134.CDS.3537

2. Acetoacetyl Coenzyme A:Acetate Coa-Transferase (AACOAT), EC 6.2.1.16
   acetoacetate + ATP + CoA -> Acetoacetyl-CoA + AMP + Diphosphate  (cytosol)
   Genes: (g.208134.CDS.3538 or g.208134.CDS.3176) or (unknown gene and (g.208134.CDS.4689 or g.208134.CDS.1723 or g.208134.CDS.732 or g.208134.CDS.311 or g.208134.CDS.3945 or g.208134.CDS.2429 or g.208134.CDS.4378 or g.208134.CDS.3176 or g.208134.CDS.4036 or g.208134.CDS.3202 or g.208134.CDS.2914 or g.208134.CDS.1790 or g.208134.CDS.1263 or g.208134.CDS.160 or g.208134.CDS.755 or g.208134.CDS.4720 or g.208134.CDS.4811 or g.208134.CDS.1812 or g.208134.CDS.4774 or g.208134.CDS.900 or g.208134.CDS.3092 or g.208134.CDS.28 or g.208134.CDS.4427 or g.208134.CDS.3107 or g.208134.CDS.1888 or g.208134.CDS.1356 or g.208134.CDS.2770 or g.208134.CDS.631 or g.208134.CDS.4357 or g.208134.CDS.4061 or g.208134.CDS.4456 or g.208134.CDS.1429 or g.208134.CDS.1909 or g.208134.CDS.1122 or g.208134.CDS.129 or g.208134.CDS.712 or g.208134.CDS.4237 or g.208134.CDS.589 or g.208134.CDS.2256 or g.208134.CDS.4128 or g.208134.CDS.1637 or g.208134.CDS.692 or g.208134.CDS.3244 or g.208134.CDS.3835 or g.208134.CDS.360 or g.208134.CDS.2688 or g.208134.CDS.4482 or g.208134.CDS.3950 or g.208134.CDS.307 or g.208134.CDS.4038))

3. Methylmalonyl-CoA mutase (MMM2r)
   Succinyl-CoA <-> (R)-methylmalonyl-CoA(5-)  (cytosol)
   Genes: g.208134.CDS.2791 or g.208134.CDS.2171

4. methylmalonyl-CoA epimerase (MME), EC 5.1.99.1
   (R)-methylmalonyl-CoA(5-) <-> (S)-methylmalonyl-CoA(5-)  (cytosol)
   Genes: g.208134.CDS.1186

5. S 2 Methyl 3 oxopropanoyl CoA pyruvate carboxyltransferase (PYRCT)
   (S)-methylmalonyl-CoA(5-) + pyruvate <-> Oxaloacetate + Propanoyl-CoA  (cytosol)
   Genes: g.208134.CDS.2533

6. Malonyl CoA pyruvate carboxytransferase (MALCOAPYRCT)
   Malonyl-CoA + pyruvate <-> Acetyl-CoA + Oxaloacetate  (cytosol)
   Genes: g.208134.CDS.2533

7. 2-Methylcitrate Synthase (MCITS), EC 2.3.3.5
   H2O + Oxaloacetate + Propanoyl-CoA -> 2-methylcitrate(3-) + CoA + H+  (cytosol)
   Genes: g.208134.CDS.1044

8. 2-methylcitrate dehydratase (MCITD), EC 4.2.1.79
   2-methylcitrate(3-) -> (Z)-but-2-ene-1,2,3-tricarboxylate + H2O  (cytosol)
   Genes: g.208134.CDS.1227

9. 2-Methylisocitrate Dehydratase (MICITDr), EC 4.2.1.99
   (Z)-but-2-ene-1,2,3-tricarboxylate + H2O <-> (2S,3R)-3-hydroxybutane-1,2,3-tricarboxylate  (cytosol)
   Genes: g.208134.CDS.2978

10. methylisocitrate lyase (MCITL2), EC 4.1.3.30
   (2S,3R)-3-hydroxybutane-1,2,3-tricarboxylate <-> pyruvate + Succinate  (cytosol)
   Genes: g.208134.CDS.1145

11. Phosphate acetyltransferase (PTA2), EC 2.3.1.222, 2.3.1.8
   phosphate + Propanoyl-CoA -> CoA + Propanoyl phosphate  (cytosol)
   Genes: g.208134.CDS.4548

12. Propionate kinase (PPAKr), EC 2.7.2.15
   ADP + Propanoyl phosphate <-> ATP + propionate  (cytosol)
   Genes: g.208134.CDS.4008

13. Acetate Coenzyme A Ligase (ADP-Forming) (ACCOAL), EC 6.2.1.13
   ATP + CoA + propionate -> ADP + phosphate + Propanoyl-CoA  (cytosol)
   Genes: unknown gene and (g.208134.CDS.1654 or g.208134.CDS.111)

14. 3-Oxopropanoate:NADP+ oxidoreductase (decarboxylating, CoA-acetylating) (MMSAD5)
   CoA + 3-oxopropanoate + NADP+ <-> H+ + Malonyl-CoA + NADPH  (cytosol)
   Genes: g.208134.CDS.514

Genes: g.208134.CDS.4675, g.208134.CDS.3537, g.208134.CDS.3538, g.208134.CDS.3176, g.208134.CDS.4689, g.208134.CDS.1723, g.208134.CDS.732, g.208134.CDS.311, g.208134.CDS.3945, g.208134.CDS.2429, g.208134.CDS.4378, g.208134.CDS.4036, g.208134.CDS.3202, g.208134.CDS.2914, g.208134.CDS.1790, g.208134.CDS.1263, g.208134.CDS.160, g.208134.CDS.755, g.208134.CDS.4720, g.208134.CDS.4811, g.208134.CDS.1812, g.208134.CDS.4774, g.208134.CDS.900, g.208134.CDS.3092, g.208134.CDS.28, g.208134.CDS.4427, g.208134.CDS.3107, g.208134.CDS.1888, g.208134.CDS.1356, g.208134.CDS.2770, g.208134.CDS.631, g.208134.CDS.4357, g.208134.CDS.4061, g.208134.CDS.4456, g.208134.CDS.1429, g.208134.CDS.1909, g.208134.CDS.1122, g.208134.CDS.129, g.208134.CDS.712, g.208134.CDS.4237, g.208134.CDS.589, g.208134.CDS.2256, g.208134.CDS.4128, g.208134.CDS.1637, g.208134.CDS.692, g.208134.CDS.3244, g.208134.CDS.3835, g.208134.CDS.360, g.208134.CDS.2688, g.208134.CDS.4482, g.208134.CDS.3950, g.208134.CDS.307, g.208134.CDS.4038, g.208134.CDS.1654, g.208134.CDS.111, g.208134.CDS.2533, g.208134.CDS.1227, g.208134.CDS.1145, g.208134.CDS.1044, g.208134.CDS.2978, g.208134.CDS.1186, g.208134.CDS.2791, g.208134.CDS.2171, g.208134.CDS.514, g.208134.CDS.4008, g.208134.CDS.4548